# Biosynthesis of secondary metabolites - Vibrio cholerae O1 O395 (part 2 of 3)
KEGG pathway vcr01110
Organism: Vibrio cholerae O1 O395 (Prokaryotes > Bacteria > other Gammaproteobacteria > Vibrio)
Derived from the reference map by orthology, which does not show that the pathway is active here.

C5 isoprenoid biosynthesis, non-mevalonate pathway (module M00096, partly present):
(3) 2-C-Methyl-D-erythritol 4-phosphate <=> 4-(Cytidine 5'-diphospho)-2-C-methyl-D-erythritol. 2-C-Methyl-D-erythritol 4-phosphate + CTP <=> 4-(Cytidine 5'-diphospho)-2-C-methyl-D-erythritol + Diphosphate (R05633, EC 2.7.7.60). Catalysed by 2-C-methyl-D-erythritol 4-phosphate cytidylyltransferase: VC395_0545.
(4) 4-(Cytidine 5'-diphospho)-2-C-methyl-D-erythritol <=> 2-Phospho-4-(cytidine 5'-diphospho)-2-C-methyl-D-erythritol. 4-(Cytidine 5'-diphospho)-2-C-methyl-D-erythritol + ATP <=> 2-Phospho-4-(cytidine 5'-diphospho)-2-C-methyl-D-erythritol + ADP (R05634, EC 2.7.1.148). Catalysed by 4-diphosphocytidyl-2-C-methyl-D-erythritol kinase: VC395_2296.
(5) 2-Phospho-4-(cytidine 5'-diphospho)-2-C-methyl-D-erythritol <=> 2-C-Methyl-D-erythritol 2,4-cyclodiphosphate. 2-Phospho-4-(cytidine 5'-diphospho)-2-C-methyl-D-erythritol <=> 2-C-Methyl-D-erythritol 2,4-cyclodiphosphate + CMP (R05637, EC 4.6.1.12). Catalysed by 2-C-methyl-D-erythritol 2,4-cyclodiphosphate synthase: VC395_0546.
(6) 2-C-Methyl-D-erythritol 2,4-cyclodiphosphate <=> 1-Hydroxy-2-methyl-2-butenyl 4-diphosphate. 2-C-Methyl-D-erythritol 2,4-cyclodiphosphate + 2 Reduced ferredoxin <=> 1-Hydroxy-2-methyl-2-butenyl 4-diphosphate + H2O + 2 Oxidized ferredoxin (R08689, EC 1.17.7.1). Catalysed by (E)-4-hydroxy-3-methylbut-2-enyl-diphosphate synthase: gcpE (VC395_0776). Alternatively: 1-Hydroxy-2-methyl-2-butenyl 4-diphosphate + H2O + Oxidized flavodoxin <=> 2-C-Methyl-D-erythritol 2,4-cyclodiphosphate + Reduced flavodoxin (R10859, EC 1.17.7.3). Catalysed by (E)-4-hydroxy-3-methylbut-2-enyl-diphosphate synthase: gcpE.
(7) 1-Hydroxy-2-methyl-2-butenyl 4-diphosphate <=> Isopentenyl diphosphate. 1-Hydroxy-2-methyl-2-butenyl 4-diphosphate + 2 Reduced ferredoxin + 2 H+ <=> Isopentenyl diphosphate + 2 Oxidized ferredoxin + H2O (R05884, EC 1.17.7.4). Catalysed by 4-hydroxy-3-methylbut-2-en-1-yl diphosphate reductase: lytB (VC395_0702).
(8) Isopentenyl diphosphate <=> Dimethylallyl diphosphate. Reaction R01123. No gene is listed for this step.

Lysine biosynthesis, DAP aminotransferase pathway, aspartate => lysine (module M00527, partly present):
(1) L-Aspartate <=> 4-Phospho-L-aspartate. Reaction R00480 (lysC, VC395_0564, VC395_A0846, thrA, metL), as in step 1 of module M00018.
(2) 4-Phospho-L-aspartate <=> L-Aspartate 4-semialdehyde. Reaction R02291 (asd, VC395_2221), as in step 2 of module M00018.
(3) L-Aspartate 4-semialdehyde <=> (2S,4S)-4-Hydroxy-2,3,4,5-tetrahydrodipicolinate. L-Aspartate 4-semialdehyde + Pyruvate <=> (2S,4S)-4-Hydroxy-2,3,4,5-tetrahydrodipicolinate + H2O (R10147, EC 4.3.3.7). Catalysed by 4-hydroxy-tetrahydrodipicolinate synthase: dapA (VC395_2271).
(4) (2S,4S)-4-Hydroxy-2,3,4,5-tetrahydrodipicolinate <=> 2,3,4,5-Tetrahydrodipicolinate. 2,3,4,5-Tetrahydrodipicolinate + NAD+ + H2O <=> (2S,4S)-4-Hydroxy-2,3,4,5-tetrahydrodipicolinate + NADH + H+ (R04198, EC 1.17.1.8). Catalysed by 4-hydroxy-tetrahydrodipicolinate reductase: dapB (VC395_2506). Alternatively: 2,3,4,5-Tetrahydrodipicolinate + NADP+ + H2O <=> (2S,4S)-4-Hydroxy-2,3,4,5-tetrahydrodipicolinate + NADPH + H+ (R04199, EC 1.17.1.8). Catalysed by 4-hydroxy-tetrahydrodipicolinate reductase: dapB.
(5) 2,3,4,5-Tetrahydrodipicolinate <=> LL-2,6-Diaminoheptanedioate. Reaction R07613. No gene is listed for this step.
(6) LL-2,6-Diaminoheptanedioate <=> meso-2,6-Diaminoheptanedioate (R02735, EC 5.1.1.7). Catalysed by diaminopimelate epimerase: dapF (VC395_0054).
(7) meso-2,6-Diaminoheptanedioate <=> L-Lysine. meso-2,6-Diaminoheptanedioate <=> L-Lysine + CO2 (R00451, EC 4.1.1.20). Catalysed by diaminopimelate decarboxylase: lysA (VC395_0055).

Photorespiration (module M00532, partly present):
(1) D-Ribulose 1,5-bisphosphate <=> 2-Phosphoglycolate + 3-Phospho-D-glycerate. Reaction R03140. No gene is listed for this step.
(2) 2-Phosphoglycolate <=> Glycolate. 2-Phosphoglycolate + H2O <=> Glycolate + Orthophosphate (R01334, EC 3.1.3.18). Catalysed by phosphoglycolate phosphatase: gph (VC395_2737).
(3) Glycolate + Oxygen <=> Glyoxylate + Hydrogen peroxide. Reaction R00475. No gene is listed for this step.
(4) Hydrogen peroxide <=> Oxygen. 2 Hydrogen peroxide <=> Oxygen + 2 H2O (R00009, EC 1.11.1.6). Catalysed by catalase: katB (VC395_1701).
(5) From the product of step 3: Glyoxylate + L-Glutamate <=> 2-Oxoglutarate + Glycine. Glycine + 2-Oxoglutarate <=> Glyoxylate + L-Glutamate (R00372, EC 2.6.1.44). Catalysed by alanine-glyoxylate transaminase / serine-glyoxylate transaminase / serine-pyruvate transaminase: VC395_0436.
Alternative to step 5: Glyoxylate => Glycine. L-Alanine + Glyoxylate <=> Pyruvate + Glycine (R00369, EC 2.6.1.44). Catalysed by alanine-glyoxylate transaminase / serine-glyoxylate transaminase / serine-pyruvate transaminase: VC395_0436.
(6) Glycine <=> L-Serine. 5,10-Methylenetetrahydrofolate + Glycine + H2O <=> Tetrahydrofolate + L-Serine (R00945, EC 2.1.2.1). Catalysed by glycine hydroxymethyltransferase: glyA-1 (VC395_0956), glyA-2 (VC395_A0315).
(7) L-Serine + Glyoxylate <=> Hydroxypyruvate + Glycine (R00588, EC 2.6.1.45). Catalysed by alanine-glyoxylate transaminase / serine-glyoxylate transaminase / serine-pyruvate transaminase: VC395_0436.
(8) Hydroxypyruvate <=> D-Glycerate. D-Glycerate + NAD+ <=> Hydroxypyruvate + NADH + H+ (R01388, EC 1.1.1.29). Catalysed by glycerate dehydrogenase: VC395_2618.
(9) D-Glycerate <=> 3-Phospho-D-glycerate. Reaction R01514. No gene is listed for this step.
(10) From the product of step 7: Glycine <=> Ammonia. Glycine + Tetrahydrofolate + NAD+ <=> 5,10-Methylenetetrahydrofolate + Ammonia + CO2 + NADH + H+ (R01221, EC 1.4.1.27). Catalysed by glycine cleavage system P protein (glycine dehydrogenase): gcvP (VC395_A0313); dihydrolipoyl dehydrogenase: lpdA (VC395_2527), VC395_2751; glycine cleavage system T protein (aminomethyltransferase): gcvT (VC395_A0317); glycine cleavage system H protein: gcvH (VC395_A0314).

Siroheme biosynthesis, glutamyl-tRNA => siroheme (module M00846, partly present):
(1) L-Glutamyl-tRNA(Glu) <=> (S)-4-Amino-5-oxopentanoate. Reaction R04109 (hemA), as in step 2 of module M00121.
(2) (S)-4-Amino-5-oxopentanoate <=> 5-Aminolevulinate. Reaction R02272 (hemL), as in step 3 of module M00121.
(3) 5-Aminolevulinate <=> Porphobilinogen. Reaction R00036 (hemB), as in step 4 of module M00121.
(4) Porphobilinogen <=> Hydroxymethylbilane. Reaction R00084 (hemC), as in step 5 of module M00121.
(5) Hydroxymethylbilane <=> Uroporphyrinogen III. Reaction R03165 (hemD), as in step 6 of module M00121.
(6) Uroporphyrinogen III <=> Precorrin 2. 2 S-Adenosyl-L-methionine + Uroporphyrinogen III <=> 2 S-Adenosyl-L-homocysteine + Precorrin 2 (R03194, EC 2.1.1.107). Catalysed by uroporphyrin-III C-methyltransferase: cysG (VC395_2673); uroporphyrin-III C-methyltransferase: VC395_0062.
(7) Precorrin 2 <=> Sirohydrochlorin. Precorrin 2 + NAD+ <=> Sirohydrochlorin + NADH + H+ (R03947, EC 1.3.1.76). Catalysed by precorrin-2 dehydrogenase: VC395_1482.
(8) Sirohydrochlorin <=> Siroheme. Reaction R02864. No gene is listed for this step.

Pantothenate biosynthesis, valine/L-aspartate => pantothenate (module M00119, partly present):
(1) L-Valine <=> 3-Methyl-2-oxobutanoic acid. Reaction R01214 (ilvE), as in step 5 of module M00019.
(2) 3-Methyl-2-oxobutanoic acid <=> 2-Dehydropantoate. 5,10-Methylenetetrahydrofolate + 3-Methyl-2-oxobutanoic acid + H2O <=> Tetrahydrofolate + 2-Dehydropantoate (R01226, EC 2.1.2.11). Catalysed by 3-methyl-2-oxobutanoate hydroxymethyltransferase: panB (VC395_0609).
(3) 2-Dehydropantoate <=> (R)-Pantoate. (R)-Pantoate + NADP+ <=> 2-Dehydropantoate + NADPH + H+ (R02472, EC 1.1.1.169). Catalysed by 2-dehydropantoate 2-reductase: panE (VC395_2423).
(4) New starting compound: L-Aspartate <=> beta-Alanine. L-Aspartate <=> beta-Alanine + CO2 (R00489, EC 4.1.1.11). Catalysed by aspartate 1-decarboxylase: VC395_1216.
(5) (R)-Pantoate + beta-Alanine <=> Pantothenate. ATP + (R)-Pantoate + beta-Alanine <=> AMP + Diphosphate + Pantothenate (R02473, EC 6.3.2.1). Catalysed by pantoate--beta-alanine ligase: panC (VC395_0608).

Ornithine-ammonia cycle (module M00978, partly present):
(1) Ammonia <=> L-Glutamine. ATP + L-Glutamate + Ammonia <=> ADP + Orthophosphate + L-Glutamine (R00253, EC 6.3.1.2). Catalysed by glutamine synthetase: glnA (VC395_2858).
(2) L-Glutamine <=> Carbamoyl phosphate. 2 ATP + L-Glutamine + HCO3- + H2O <=> 2 ADP + Orthophosphate + L-Glutamate + Carbamoyl phosphate (R00575, EC 6.3.5.5). Catalysed by carbamoyl-phosphate synthase large subunit: carB (VC395_2504); carbamoyl-phosphate synthase small subunit: carA (VC395_2505).
(3) Carbamoyl phosphate <=> L-Citrulline. Carbamoyl phosphate + L-Ornithine <=> Orthophosphate + L-Citrulline (R01398, EC 2.1.3.3). Catalysed by ornithine carbamoyltransferase: argF (VC395_2622).
(4) L-Citrulline <=> N-(L-Arginino)succinate. ATP + L-Citrulline + L-Aspartate <=> AMP + Diphosphate + N-(L-Arginino)succinate (R01954, EC 6.3.4.5). Catalysed by argininosuccinate synthase: argG (VC395_2755).
(5) N-(L-Arginino)succinate <=> L-Arginine. N-(L-Arginino)succinate <=> Fumarate + L-Arginine (R01086, EC 4.3.2.1). Catalysed by argininosuccinate lyase: argH (VC395_2754).
(6) L-Arginine <=> CO2 + Ammonia. Reaction R13308. No gene is listed for this step.

Trehalose biosynthesis, D-glucose-1P => trehalose (module M00565, partly present):
(1) D-Glucose 1-phosphate <=> ADP-glucose. ATP + D-Glucose 1-phosphate <=> Diphosphate + ADP-glucose (R00948, EC 2.7.7.27). Catalysed by glucose-1-phosphate adenylyltransferase: glgC-1 (VC395_1844), glgC-2 (VC395_A0613).
(2) ADP-glucose <=> Amylose. ADP-glucose + Amylose <=> ADP + Amylose (R02421, EC 2.4.1.21). Catalysed by starch synthase: glgA (VC395_1843).
(3) Amylose <=> Starch (R02110, EC 2.4.1.18). Catalysed by 1,4-alpha-glucan branching enzyme: glgB (VC395_A0013).
(4) Starch <=> Maltodextrin. Starch + n H2O <=> (n+1) Maltodextrin (R11261, EC 3.2.1.68). Catalysed by isoamylase: glgX (VC395_A1052).
(5) Maltodextrin <=> 1-alpha-D-[(1->4)-alpha-D-Glucosyl](n-1)-alpha-D-glucopyranoside. Reaction R01824. No gene is listed for this step.
(6) 1-alpha-D-[(1->4)-alpha-D-Glucosyl](n-1)-alpha-D-glucopyranoside <=> alpha,alpha-Trehalose. Reaction R11256. No gene is listed for this step.

C10-C20 isoprenoid biosynthesis, bacteria (module M00364, partly present):
(1) Dimethylallyl diphosphate + Isopentenyl diphosphate <=> Geranyl diphosphate. Dimethylallyl diphosphate + Isopentenyl diphosphate <=> Diphosphate + Geranyl diphosphate (R01658, EC 2.5.1.1). Catalysed by farnesyl diphosphate synthase: ispA (VC395_0906).
(2) Geranyl diphosphate + Isopentenyl diphosphate <=> trans,trans-Farnesyl diphosphate. Geranyl diphosphate + Isopentenyl diphosphate <=> Diphosphate + trans,trans-Farnesyl diphosphate (R02003, EC 2.5.1.10). Catalysed by farnesyl diphosphate synthase: ispA.
(3) trans,trans-Farnesyl diphosphate + Isopentenyl diphosphate <=> Geranylgeranyl diphosphate. Reaction R02061. No gene is listed for this step.

Further reactions:
3-Oxo-OPC8-CoA <=> OPC6-CoA. OPC6-CoA + Acetyl-CoA <=> CoA + 3-Oxo-OPC8-CoA (R07891, EC 2.3.1.16). Catalysed by acetyl-CoA acyltransferase: fadA (VC395_0196), hadHB (VC395_1060).
3-Oxo-OPC6-CoA <=> OPC4-CoA. OPC4-CoA + Acetyl-CoA <=> CoA + 3-Oxo-OPC6-CoA (R07895, EC 2.3.1.16). Catalysed by acetyl-CoA acyltransferase: fadA, hadHB.
3-Oxo-OPC4-CoA <=> (+)-7-Isojasmonic acid CoA. (+)-7-Isojasmonic acid CoA + Acetyl-CoA <=> CoA + 3-Oxo-OPC4-CoA (R07899, EC 2.3.1.16). Catalysed by acetyl-CoA acyltransferase: fadA, hadHB.
Acetyl-CoA <=> Acetoacetyl-CoA. 2 Acetyl-CoA <=> CoA + Acetoacetyl-CoA (R00238, EC 2.3.1.16, 2.3.1.9). Catalysed by acetyl-CoA C-acetyltransferase: VC395_A0622; acetyl-CoA acyltransferase: fadA, hadHB.
(S)-3-Hydroxy-3-methylglutaryl-CoA <=> (R)-Mevalonate. (R)-Mevalonate + CoA + 2 NADP+ <=> (S)-3-Hydroxy-3-methylglutaryl-CoA + 2 NADPH + 2 H+ (R02082, EC 1.1.1.34). Catalysed by hydroxymethylglutaryl-CoA reductase (NADPH): hmgA (VC395_A0589).
trans-Anhydromevalonate 5-phosphate <=> Isopentenyl phosphate. trans-Anhydromevalonate 5-phosphate <=> Isopentenyl phosphate + CO2 (R12895, EC 4.1.1.126). Catalysed by flavin prenyltransferase: ubiX.
D-Fructose 6-phosphate <=> D-Mannose 6-phosphate. D-Mannose 6-phosphate <=> D-Fructose 6-phosphate (R00772, EC 5.3.1.8). Catalysed by mannose-6-phosphate isomerase: manA-1 (VC395_0298), manA-2 (VC395_1942); mannose-1-phosphate guanylyltransferase / mannose-6-phosphate isomerase: rfbA (VC395_0273).
D-Mannose 6-phosphate <=> D-Mannose 1-phosphate (R01818, EC 5.4.2.8). Catalysed by phosphomannomutase: rfbB (VC395_0274), VC395_A1064.
D-Mannose 1-phosphate <=> GDP-mannose. GTP + D-Mannose 1-phosphate <=> Diphosphate + GDP-mannose (R00885, EC 2.7.7.13). Catalysed by mannose-1-phosphate guanylyltransferase: rfbA.
Anthraniloyl-CoA <=> 2-Methylquinolin-4-ol. Anthraniloyl-CoA + 2 Malonyl-CoA <=> 2-Methylquinolin-4-ol + 3 CO2 + 3 CoA (R12049, EC 2.3.1.-). Catalysed by acyl carrier protein: VC395_0280, acp (VC395_2135).
Indoleglycerol phosphate <=> Indole. Indoleglycerol phosphate <=> Indole + D-Glyceraldehyde 3-phosphate (R02340, EC 4.2.1.20). Catalysed by tryptophan synthase alpha chain: trpA; tryptophan synthase beta chain: trpB.
L-Methionine <=> S-Adenosyl-L-methionine. Orthophosphate + Diphosphate + S-Adenosyl-L-methionine <=> ATP + L-Methionine + H2O (R00177, EC 2.5.1.6). Catalysed by S-adenosylmethionine synthetase: metK (VC395_0516).
Prephenate <=> L-Arogenate. Oxaloacetate + L-Arogenate <=> L-Aspartate + Prephenate (R01731, EC 2.6.1.57). Catalysed by aromatic-amino-acid transaminase: aspC.
L-Arogenate <=> L-Phenylalanine. L-Arogenate <=> L-Phenylalanine + H2O + CO2 (R00691, EC 4.2.1.51). Catalysed by chorismate mutase / prephenate dehydratase: pheA.
L-Lysine <=> Cadaverine. L-Lysine <=> Cadaverine + CO2 (R00462, EC 4.1.1.18). Catalysed by lysine decarboxylase: cadA (VC395_0310).
L-Glutamate + L-Cysteine => gamma-L-Glutamyl-L-cysteine. ATP + L-Glutamate + L-Cysteine <=> ADP + Orthophosphate + gamma-L-Glutamyl-L-cysteine (R00894, EC 6.3.2.2). Catalysed by glutamate---cysteine ligase: gshA (VC395_0573).
trans,trans-Farnesyl diphosphate <=> di-trans,poly-cis-Undecaprenyl diphosphate. trans,trans-Farnesyl diphosphate + 8 Isopentenyl diphosphate <=> di-trans,poly-cis-Undecaprenyl diphosphate + 8 Diphosphate (R06447, EC 2.5.1.31). Catalysed by undecaprenyl diphosphate synthase: uppS (VC395_2372).
trans,trans-Farnesyl diphosphate <=> all-trans-Octaprenyl diphosphate. trans,trans-Farnesyl diphosphate + 5 Isopentenyl diphosphate <=> all-trans-Octaprenyl diphosphate + 5 Diphosphate (R09248, EC 2.5.1.90). Catalysed by octaprenyl-diphosphate synthase: ispB (VC395_0478).
Acyl-carrier protein + Malonyl-CoA <=> Malonyl-[acyl-carrier protein]. Malonyl-CoA + Acyl-carrier protein <=> CoA + Malonyl-[acyl-carrier protein] (R01626, EC 2.3.1.39). Catalysed by [acyl-carrier-protein] S-malonyltransferase: fabD (VC395_2137).
Acetyl-CoA <=> Malonyl-CoA. ATP + Acetyl-CoA + HCO3- <=> ADP + Orthophosphate + Malonyl-CoA (R00742, EC 6.4.1.2). Catalysed by acetyl-CoA carboxylase, biotin carboxylase subunit: accC (VC395_0339); acetyl-CoA carboxylase carboxyl transferase subunit alpha: accA (VC395_2360); acetyl-CoA carboxylase carboxyl transferase subunit beta: accD (VC395_1015); acetyl-CoA carboxylase biotin carboxyl carrier protein: accB (VC395_0340).
Acetaldehyde <=> Acetate. Acetaldehyde + NAD+ + H2O <=> Acetate + NADH + H+ (R00710, EC 1.2.1.3). Catalysed by aldehyde dehydrogenase (NAD+): aldA-1 (VC395_0836).
Acetate <=> Acetyl-CoA. ATP + Acetate + CoA <=> AMP + Diphosphate + Acetyl-CoA (R00235, EC 6.2.1.1). Catalysed by acetyl-CoA synthetase: acs-1 (VC395_0342).
Propanoyl-CoA + Acetyl-CoA <=> 2-Methylacetoacetyl-CoA. Propanoyl-CoA + Acetyl-CoA <=> CoA + 2-Methylacetoacetyl-CoA (R00927, EC 2.3.1.16). Catalysed by acetyl-CoA acyltransferase: fadA, hadHB.
Acetaldehyde <=> Acetate. Acetaldehyde + NADP+ + H2O <=> Acetate + NADPH + H+ (R00711, EC 1.2.1.-). Catalysed by aldehyde dehydrogenase: aldA-2 (VC395_1934).
Malonyl-CoA <=> Dodecanoyl-[acyl-carrier protein]. Malonyl-CoA + Acetyl-CoA <=> Dodecanoyl-[acyl-carrier protein] (R11671). Catalysed by 3-oxoacyl-[acyl-carrier protein] reductase: fabG (VC395_2136); [acyl-carrier-protein] S-malonyltransferase: fabD.
L-Aspartate <=> Oxaloacetate. L-Aspartate + 2-Oxoglutarate <=> Oxaloacetate + L-Glutamate (R00355, EC 2.6.1.1). Catalysed by aspartate aminotransferase: VC395_A0810.
Oxaloacetate <=> Phosphoenolpyruvate. ATP + Oxaloacetate <=> ADP + Phosphoenolpyruvate + CO2 (R00341, EC 4.1.1.49). Catalysed by phosphoenolpyruvate carboxykinase (ATP): pckA (VC395_2850).
Pyruvate <=> Phosphoenolpyruvate. ATP + Pyruvate + H2O <=> AMP + Phosphoenolpyruvate + Orthophosphate (R00199, EC 2.7.9.2). Catalysed by pyruvate, water dikinase: ppsA (VC395_A1011).
Pyruvate <=> Phosphoenolpyruvate. ATP + Pyruvate <=> ADP + Phosphoenolpyruvate (R00200, EC 2.7.1.40). Catalysed by pyruvate kinase: pykF (VC395_0529), pykA-1 (VC395_2123), pykA-2 (VC395_A0604).
Pyruvate <=> Acetyl-CoA. Pyruvate + CoA + NAD+ <=> Acetyl-CoA + CO2 + NADH + H+ (R00209, EC 1.2.1.104). Catalysed by pyruvate dehydrogenase E1 component: aceE (VC395_2529); dihydrolipoyl dehydrogenase: lpdA, VC395_2751; pyruvate dehydrogenase E2 component (dihydrolipoyllysine-residue acetyltransferase): aceF (VC395_2528).
Pyruvate <=> Acetyl-CoA. 2 Reduced ferredoxin + Acetyl-CoA + CO2 + 2 H+ <=> 2 Oxidized ferredoxin + Pyruvate + CoA (R01196, EC 1.2.7.1). Catalysed by pyruvate-ferredoxin/flavodoxin oxidoreductase: ydbK (VC395_A0794).
4-Coumarate <=> 4-Hydroxystyrene. 4-Coumarate <=> 4-Hydroxystyrene + CO2 (R02952, EC 4.1.1.102). Catalysed by flavin prenyltransferase: ubiX.
Sinapyl alcohol <=> Syringyl lignin (R03919, EC 1.11.1.21). Catalysed by catalase-peroxidase: perA (VC395_1677).
L-Tyrosine <=> 3-(4-Hydroxyphenyl)pyruvate. L-Tyrosine + 2-Oxoglutarate <=> 3-(4-Hydroxyphenyl)pyruvate + L-Glutamate (R00734, EC 2.6.1.1, 2.6.1.57, 2.6.1.9). Catalysed by aspartate aminotransferase: VC395_A0810; histidinol-phosphate aminotransferase: hisC; aromatic-amino-acid transaminase: aspC.
Coniferyl alcohol <=> Guaiacyl lignin (R02596, EC 1.11.1.21). Catalysed by catalase-peroxidase: perA.
4-Coumaryl alcohol <=> p-Hydroxyphenyl lignin (R04007, EC 1.11.1.21). Catalysed by catalase-peroxidase: perA.
Dimethylallyl diphosphate <=> tRNA containing 6-isopentenyladenosine. Dimethylallyl diphosphate + tRNA adenine <=> Diphosphate + tRNA containing 6-isopentenyladenosine (R01122, EC 2.5.1.75). Catalysed by tRNA dimethylallyltransferase: miaA (VC395_0389).
Dimethylallyl diphosphate <=> 1-Hydroxy-2-methyl-2-butenyl 4-diphosphate. Dimethylallyl diphosphate + 2 Oxidized ferredoxin + H2O <=> 1-Hydroxy-2-methyl-2-butenyl 4-diphosphate + 2 Reduced ferredoxin + 2 H+ (R08210, EC 1.17.7.4). Catalysed by 4-hydroxy-3-methylbut-2-en-1-yl diphosphate reductase: lytB.
Menaquinone <=> Menaquinol. Menaquinone + H+ + NADH <=> Menaquinol + NAD+ (R02964, EC 1.6.5.2). Catalysed by NAD(P)H dehydrogenase (quinone): wrbA (VC395_2280).
Isochorismate <=> (2S,3S)-2,3-Dihydro-2,3-dihydroxybenzoate. Isochorismate + H2O <=> (2S,3S)-2,3-Dihydro-2,3-dihydroxybenzoate + Pyruvate (R03037, EC 3.3.2.1). Catalysed by bifunctional isochorismate lyase / aryl carrier protein: vibB (VC395_0788).
(2S,3S)-2,3-Dihydro-2,3-dihydroxybenzoate <=> 2,3-Dihydroxybenzoate. (2S,3S)-2,3-Dihydro-2,3-dihydroxybenzoate + NAD+ <=> 2,3-Dihydroxybenzoate + NADH + H+ (R01505, EC 1.3.1.28). Catalysed by 2,3-dihydro-2,3-dihydroxybenzoate dehydrogenase: vibA (VC395_0791).
2,3-Dihydroxybenzoate <=> Enterochelin. 6 ATP + 3 2,3-Dihydroxybenzoate + 3 L-Serine <=> Enterochelin + 6 AMP + 6 Diphosphate (R07644, EC 6.3.2.14). Catalysed by bifunctional isochorismate lyase / aryl carrier protein: vibB; enterobactin synthetase component D / holo-[acyl-carrier protein] synthase: vibD (VC395_0797); 2,3-dihydroxybenzoate---[aryl-carrier protein] ligase: vibE (VC395_0789); L-serine---[L-seryl-carrier protein] ligase: VC395_1695.
Phylloquinol <=> Phylloquinone. Phylloquinone + NADH + H+ <=> Phylloquinol + NAD+ (R03816, EC 1.6.5.2). Catalysed by NAD(P)H dehydrogenase (quinone): wrbA.
(S)-2-Acetolactate <=> (R)-Acetoin. (S)-2-Acetolactate <=> (R)-Acetoin + CO2 (R02948, EC 4.1.1.5). Catalysed by acetolactate decarboxylase: aldC (VC395_1705).
Diacetyl <=> (S)-Acetoin. Diacetyl + NADH + H+ <=> (S)-Acetoin + NAD+ (R09078, EC 1.1.1.304). Catalysed by meso-butanediol dehydrogenase / (S,S)-butanediol dehydrogenase / diacetyl reductase: alsO (VC395_1707).
L-Valine <=> 3-Methyl-2-oxobutanoic acid. L-Valine + Pyruvate <=> 3-Methyl-2-oxobutanoic acid + L-Alanine (R01215, EC 2.6.1.66). Catalysed by valine--pyruvate aminotransferase: avtA (VC395_0161); alanine-synthesizing transaminase: VC395_2092.
2-Oxoglutarate <=> Succinyl-CoA. 2-Oxoglutarate + CoA + NAD+ <=> Succinyl-CoA + CO2 + NADH + H+ (R08549, EC 1.2.1.105). Catalysed by 2-oxoglutarate dehydrogenase E1 component: sucA (VC395_2202); dihydrolipoyl dehydrogenase: lpdA, VC395_2751; 2-oxoglutarate dehydrogenase E2 component (dihydrolipoamide succinyltransferase): sucB (VC395_2201).
L-Glutamate <=> 2-Oxoglutarate. 2 L-Glutamate + NADP+ <=> L-Glutamine + 2-Oxoglutarate + NADPH + H+ (R00114, EC 1.4.1.13). Catalysed by glutamate synthase (NADPH) large chain: gltB-1 (VC395_2488), gltB-2 (VC395_2491); glutamate synthase (NADPH) small chain: gltD-1 (VC395_2489), gltD-2 (VC395_2492).
L-Glutamate <=> L-Glutamyl 5-phosphate. ATP + L-Glutamate <=> ADP + L-Glutamyl 5-phosphate (R00239, EC 2.7.2.11). Catalysed by glutamate 5-kinase: proB (VC395_2390).
L-Glutamate <=> N-Acetyl-L-glutamate. Acetyl-CoA + L-Glutamate <=> CoA + N-Acetyl-L-glutamate (R00259, EC 2.3.1.1). Catalysed by amino-acid N-acetyltransferase: argA (VC395_2432); N-acetylglutamate synthase: VC395_A0460.
N-Acetyl-L-glutamate <=> N-Acetyl-L-glutamate 5-phosphate. ATP + N-Acetyl-L-glutamate <=> ADP + N-Acetyl-L-glutamate 5-phosphate (R02649, EC 2.7.2.8). Catalysed by acetylglutamate kinase: argB (VC395_2756).
L-Glutamate + L-Aspartate 4-semialdehyde <=> 2-Oxoglutarate + L-2,4-Diaminobutanoate (R06977, EC 2.6.1.76). Catalysed by diaminobutyrate-2-oxoglutarate transaminase: VC395_1743, ectB (VC395_A0848).
Uroporphyrinogen I <=> Coproporphyrinogen I. Uroporphyrinogen I <=> Coproporphyrinogen I + 4 CO2 (R04972, EC 4.1.1.37). Catalysed by uroporphyrinogen decarboxylase: hemE.
Heme <=> Biliverdin-IX-delta. Heme + 3 Reduced acceptor + 3 Oxygen <=> Biliverdin-IX-delta + CO + Fe2+ + 3 Acceptor + 3 H2O (R11816, EC 1.14.99.58). Catalysed by heme oxygenase (biliverdin-IX-beta and delta-forming): hutZ (VC395_A0932).
3-Phospho-D-glycerate <=> 3-Phospho-D-glyceroyl phosphate. ATP + 3-Phospho-D-glycerate <=> ADP + 3-Phospho-D-glyceroyl phosphate (R01512, EC 2.7.2.3). Catalysed by phosphoglycerate kinase: pgk (VC395_0521).
3-Phospho-D-glycerate <=> 3-Phosphonooxypyruvate. 3-Phospho-D-glycerate + NAD+ <=> 3-Phosphonooxypyruvate + NADH + H+ (R01513, EC 1.1.1.95). Catalysed by D-3-phosphoglycerate dehydrogenase / 2-oxoglutarate reductase: serA (VC395_2595), VC395_A0682.
L-Serine <=> Pyruvate. L-Serine <=> Pyruvate + Ammonia (R00220, EC 4.3.1.17, 4.3.1.19). Catalysed by L-serine dehydratase: sdaA-1 (VC395_1419), sdaA-2 (VC395_A0646); threonine dehydratase: ilvA (VC395_0153).
L-Serine <=> O-Phospho-L-serine. O-Phospho-L-serine + H2O <=> L-Serine + Orthophosphate (R00582, EC 3.1.3.3). Catalysed by phosphoserine phosphatase: serB (VC395_2460).
O-Phospho-L-serine <=> 3-Phosphonooxypyruvate. O-Phospho-L-serine + 2-Oxoglutarate <=> 3-Phosphonooxypyruvate + L-Glutamate (R04173, EC 2.6.1.52). Catalysed by phosphoserine aminotransferase: serC (VC395_1225).
L-Cystathionine <=> L-Homocysteine. L-Cystathionine + H2O <=> L-Homocysteine + Ammonia + Pyruvate (R01286, EC 4.4.1.13). Catalysed by cysteine-S-conjugate beta-lyase: metC (VC395_1789).
L-Homocysteine <=> L-Methionine. 5-Methyltetrahydrofolate + L-Homocysteine <=> Tetrahydrofolate + L-Methionine (R00946, EC 2.1.1.13). Catalysed by 5-methyltetrahydrofolate--homocysteine methyltransferase: metH (VC395_0434).
2-(2'-Methylthio)ethylmalic acid <=> 3-(2'-Methylthio)ethylmalic acid (R08620, EC 4.2.1.170). Catalysed by 3-isopropylmalate/(R)-2-methylmalate dehydratase large subunit: leuC.
2-Oxo-5-methylthiopentanoic acid <=> Homomethionine. 2-Oxo-5-methylthiopentanoic acid + L-Amino acid <=> Homomethionine + 2-Oxo acid (R08622, EC 2.6.1.-). Catalysed by branched-chain amino acid aminotransferase: ilvE.
L-Homocysteine <=> L-Methionine. 5-Methyltetrahydropteroyltri-L-glutamate + L-Homocysteine <=> Tetrahydropteroyltri-L-glutamate + L-Methionine (R04405, EC 2.1.1.14). Catalysed by 5-methyltetrahydropteroyltriglutamate--homocysteine methyltransferase: metE (VC395_1822).
D-Glycerate <=> 2-Phospho-D-glycerate. D-Glycerate + ATP <=> 2-Phospho-D-glycerate + ADP (R08572, EC 2.7.1.165). Catalysed by glycerate 2-kinase: VC395_A0928.
2-Phospho-D-glycerate <=> Phosphoenolpyruvate. 2-Phospho-D-glycerate <=> Phosphoenolpyruvate + H2O (R00658, EC 4.2.1.11). Catalysed by enolase 1/2/3: eno (VC395_2562).
2-Phospho-D-glycerate <=> 3-Phospho-D-glycerate (R01518, EC 5.4.2.12). Catalysed by 2,3-bisphosphoglycerate-independent phosphoglycerate mutase: yibO (VC395_0379).
Ammonia <=> L-Glutamine. L-Glutamine + H2O <=> L-Glutamate + Ammonia (R00256, EC 3.5.1.2, 6.3.5.5). Catalysed by glutaminase: VC395_0498; carbamoyl-phosphate synthase large subunit: carB; carbamoyl-phosphate synthase small subunit: carA.
L-Proline <=> (S)-1-Pyrroline-5-carboxylate. L-Proline + NAD+ <=> (S)-1-Pyrroline-5-carboxylate + NADH + H+ (R01248, EC 1.5.1.2). Catalysed by pyrroline-5-carboxylate reductase: proC (VC395_0504).
L-Proline <=> (S)-1-Pyrroline-5-carboxylate. L-Proline + NADP+ <=> (S)-1-Pyrroline-5-carboxylate + NADPH + H+ (R01251, EC 1.5.1.2). Catalysed by pyrroline-5-carboxylate reductase: proC.
